KBase model GCF_000006905.1: Oxidative Phosphorylation
Organism: Caulobacter vibrioides CB15
8 reactions and 18 genes.
The model file names no subsystems; reactions are grouped by the subsystem or pathway that their identifiers have in BiGG, VMH, KEGG or MetaCyc, so a group may be only a fragment of its pathway.

reaction | equation | compartment | EC | gene rule | PMID
hydrogenase (ubiquinone-8: 2 protons) | 2 H+ [cytosol] + H2 [cytosol] + Ubiquinone-8 [cytosol] => 2 H+ [extracellular space] + Ubiquinol-8 [cytosol] | several | 1.18.99.1 | CC_0762 | -
succinate dehyrdogenase | FADH2 + Ubiquinone-8 => FAD + H+ + Ubiquinol-8 | cytosol | - | (CC_3526 and CC_3527) or CC_3529 or CC_3528 | -
NAD(P) transhydrogenase | NADH [cytosol] + NADP [cytosol] + 2 H+ [extracellular space] <=> NAD [cytosol] + NADPH [cytosol] + 2 H+ [cytosol] | several | 1.6.1.1 | CC_3303 and CC_3305 and CC_3304 | -
lactate oxidation | L-Lactate + Ubiquinone-8 => Pyruvate + Ubiquinol-8 | cytosol | 1.1.2.3 | CC_1151 | -
Nitrate reductase (Ubiquinol-8) | 2 H+ [cytosol] + Nitrate [cytosol] + Ubiquinol-8 [cytosol] => H2O [cytosol] + 2 H+ [extracellular space] + Nitrite [cytosol] + Ubiquinone-8 [cytosol] | several | 1.7.99.4 | CC_0617 | -
Nitrate reductase (Menaquinol-8) | 2 H+ [cytosol] + Nitrate [cytosol] + Menaquinol 8 [cytosol] <=> H2O [cytosol] + 2 H+ [extracellular space] + Nitrite [cytosol] + Menaquinone 8 [cytosol] | several | - | CC_0615 or CC_0617 | -
L-Lactate dehydrogenase (menaquinone) | L-Lactate + Menaquinone 8 => Pyruvate + Menaquinol 8 | cytosol | 1.1.2.3 | CC_1151 | -
cytochrome oxidase bd (menaquinol-8: 2 protons) | 0.5 O2 [cytosol] + 2 H+ [cytosol] + Menaquinol 8 [cytosol] => H2O [cytosol] + 2 H+ [extracellular space] + Menaquinone 8 [cytosol] | several | - | CC_0473 or CC_1773 or CC_0762 or CC_0472 or CC_1771 or CC_0763 or CC_3529 or CC_1770 or CC_1772 | -

Genes: CC_0762, CC_3526, CC_3527, CC_3529, CC_3528, CC_3303, CC_3305, CC_3304, CC_1151, CC_0615, CC_0617, CC_0473, CC_1773, CC_0472, CC_1771, CC_0763, CC_1770, CC_1772